AGORA2 Streptococcus mutans TCI 152: Purine catabolism
Organism: Streptococcus mutans TCI 152
17 reactions and 21 genes.

- 5-amino-1-(5-phospho-D-ribosyl)imidazole-4-carboxylate + H+ → 5-amino-1-(5-phospho-D-ribosyl)imidazole + CO2 in the cytosol. 5aizc decarboxylase (EC 4.1.1.21), encoded by (K7K_RS0100245 and K7K_RS0100240) or K7K_RS0100245 or K7K_RS0100240.
- 5-Hydroxyisourate + H2O ⇌ 5-Hydroxy-2-oxo-4-ureido-2,5-dihydro-1H-imidazole-5-carboxylate + H+ in the cytosol. 5-Hydroxyisourate amidohydrolase, encoded by WP_002276700.1 or K7K_RS0105345.
- Adenosine + H2O + H+ → Inosine + Ammonium in the cytosol. Adenosine Deaminase (EC 3.5.4.4), encoded by WP_002265184.1 or K7K_RS0105715.
- Inosine + phosphate ⇌ Hypoxanthine + alpha-D-Ribose 1-phosphate in the cytosol. Purine-Nucleoside Phosphorylase (Inosine) (EC 2.4.2.1, 2.4.2.15), encoded by (K7K_RS0105420 or K7K_RS0105410) or (WP_002289755.1 or WP_002264102.1 or WP_002263785.1).
- Deoxyinosine + phosphate ⇌ 2-Deoxy-D-ribose 1-phosphate + Hypoxanthine in the cytosol. Purine-Nucleoside Phosphorylase (Deoxyinosine) (EC 2.4.2.1, 2.4.2.4), encoded by (K7K_RS0105420 or K7K_RS0105410) or (WP_002263785.1 or WP_002264102.1 or WP_002289755.1).
- 2-deoxyadenosine + phosphate ⇌ 2-Deoxy-D-ribose 1-phosphate + Adenine in the cytosol. Purine-Nucleoside Phosphorylase (Deoxyadenosine) (EC 2.4.2.1), encoded by (K7K_RS0105420 or K7K_RS0105410) or (WP_002264102.1 or WP_002289755.1 or WP_002263785.1).
- Deoxyguanosine + phosphate ⇌ 2-Deoxy-D-ribose 1-phosphate + Guanine in the cytosol. Purine-Nucleoside Phosphorylase (Deoxyguanosine) (EC 2.4.2.1, 2.4.2.4), encoded by (K7K_RS0105420 or K7K_RS0105410) or (WP_002263785.1 or WP_002289755.1 or WP_002264102.1).
- Guanine + H2O + H+ → Ammonium + Xanthine in the cytosol. Guanine Deaminase (EC 3.5.4.3), encoded by WP_002265184.1 or K7K_RS0105715.
- H2O + Xanthine ⇌ 5-Ureido-4-imidazole carboxylate + H+ in the cytosol. Xanthine hydrolysis, encoded by K7K_RS0105365.
- 5-Ureido-4-imidazole carboxylate + H2O + 2 H+ ⇌ 4-Amino-5-imidazolecarboxylic acid + CO2 + Ammonium in the cytosol. 5-Ureido-4-imidazole carboxylate hydrolase, encoded by WP_002273609.1 or K7K_RS0101060.
- Diphosphate + Xanthosine 5-phosphate ⇌ 5-Phospho-alpha-D-ribose 1-diphosphate + Xanthine in the cytosol. Xanthine phosphoribosyltransferase, reversible (EC 2.4.2.22, 2.4.2.8), encoded by hpt [WP_002262637.1] or K7K_RS0100060.
- Guanosine + phosphate ⇌ Guanine + alpha-D-Ribose 1-phosphate in the cytosol. Purine-Nucleoside Phosphorylase (Guanosine) (EC 2.4.2.1, 2.4.2.15), encoded by (K7K_RS0105420 or K7K_RS0105410) or (WP_002263785.1 or WP_002264102.1 or WP_002289755.1).
- Nebularine + phosphate ⇌ Purine + alpha-D-Ribose 1-phosphate in the cytosol. Purine nucleoside:orthophosphate ribosyltransferase, encoded by WP_002264102.1 or WP_002289755.1 or WP_002263785.1.
- phosphate + Urate-3-ribonucleoside ⇌ alpha-D-Ribose 1-phosphate + Urate in the cytosol. Urate-3-ribonucleoside:orthophosphate D-ribosyltransferase, encoded by K7K_RS0104955 or WP_002268747.1.
- N-Formimidoylglycine ⇌ 4-Imidazolone + H2O + H+ in the cytosol. N-Formiminoglycine hydroxylase, encoded by K7K_RS0105365.
- H2O + IMP → Inosine + phosphate in the cytosol. 5-Nucleotidase (IMP) (EC 3.1.3.5, 3.1.3.99), encoded by WP_019805116.1 or K7K_RS0105340 or WP_032527835.1.
- H2O + Ureidoglycine ⇌ Ammonium + (-)-Ureidoglycolate in the cytosol. Ureidoglycine aminohydrolase (EC 3.5.3.26), encoded by WP_002273609.1 or K7K_RS0101060.

Genes: K7K_RS0100245, K7K_RS0100240, WP_002276700.1, K7K_RS0105345, WP_002265184.1, K7K_RS0105715, K7K_RS0105365, WP_019805116.1, K7K_RS0105340, WP_032527835.1, WP_002264102.1, WP_002289755.1, WP_002263785.1, K7K_RS0105420, K7K_RS0105410, WP_002273609.1, K7K_RS0101060, K7K_RS0104955, WP_002268747.1, hpt, K7K_RS0100060